# Biosynthesis of various plant secondary metabolites - Klebsiella sp. M5al
KEGG pathway klm00999
Organism: Klebsiella sp. M5al (Prokaryotes > Bacteria > Enterobacteria > Klebsiella)
Projected from a reference pathway through KEGG orthologs, so not all of it need apply to this organism.
Only part of this genome's gene assignments is listed here.
Class: Metabolism > Biosynthesis of other secondary metabolites

Reactions
L-Methionine => S-Adenosyl-L-methionine. Orthophosphate + Diphosphate + S-Adenosyl-L-methionine <=> ATP + L-Methionine + H2O (R00177, EC 2.5.1.6). Catalysed by S-adenosylmethionine synthetase: BWI76_24050.
cis-beta-D-Glucosyl-2-hydroxycinnamate => cis-2-Hydroxycinnamate. cis-beta-D-Glucosyl-2-hydroxycinnamate + H2O <=> cis-2-Hydroxycinnamate + D-Glucose (R04998, EC 3.2.1.21). Catalysed by beta-glucosidase: BWI76_11890, BWI76_17685, BWI76_19510.
3-Dehydroshikimate => 3,5-Dehydroshikimate. 3-Dehydroshikimate + NADP+ <=> 3,5-Dehydroshikimate + NADPH + H+ (R12885, EC 1.1.1.25). Catalysed by shikimate dehydrogenase: BWI76_25645.
